Pathway: Metabolic pathways - Leclercia sp. J807 (part 1 of 10)
KEGG pathway lea01100
Organism: Leclercia sp. J807 (Prokaryotes > Bacteria > Enterobacteria > Leclercia)
Derived from the reference map by orthology, which does not show that the pathway is active here.
Class: Pathway map

## Fatty acid biosynthesis, elongation (module M00083, complete in this genome)
(1) Acetyl-[acyl-carrier protein] + Malonyl-[acyl-carrier protein] <=> Acetoacetyl-[acp]. Acetyl-[acyl-carrier protein] + Malonyl-[acyl-carrier protein] <=> Acetoacetyl-[acp] + CO2 + Acyl-carrier protein (R04355, EC 2.3.1.179, 2.3.1.41). Catalysed by 3-oxoacyl-[acyl-carrier-protein] synthase I: fabB (GNG26_15825); 3-oxoacyl-[acyl-carrier-protein] synthase II: fabF (GNG26_08345), GNG26_20960.
(2) Acetoacetyl-[acp] <=> (3R)-3-Hydroxybutanoyl-[acyl-carrier protein]. (3R)-3-Hydroxybutanoyl-[acyl-carrier protein] + NADP+ <=> Acetoacetyl-[acp] + NADPH + H+ (R04533, EC 1.1.1.100). Catalysed by 3-oxoacyl-[acyl-carrier protein] reductase: GNG26_05780, fabG (GNG26_08335), GNG26_13300, GNG26_16395, GNG26_18620, GNG26_20945.
(3) (3R)-3-Hydroxybutanoyl-[acyl-carrier protein] <=> But-2-enoyl-[acyl-carrier protein]. (3R)-3-Hydroxybutanoyl-[acyl-carrier protein] <=> But-2-enoyl-[acyl-carrier protein] + H2O (R04428, EC 4.2.1.59). Catalysed by 3-hydroxyacyl-[acyl-carrier protein] dehydratase / trans-2-decenoyl-[acyl-carrier protein] isomerase: fabA (GNG26_07550); 3-hydroxyacyl-[acyl-carrier-protein] dehydratase: fabZ (GNG26_03850).
(4) But-2-enoyl-[acyl-carrier protein] <=> Butyryl-[acp]. Butyryl-[acp] + NAD+ <=> But-2-enoyl-[acyl-carrier protein] + NADH + H+ (R04429, EC 1.3.1.9). Catalysed by enoyl-[acyl-carrier protein] reductase I: fabI (GNG26_12715). Alternatively: Butyryl-[acp] + NADP+ <=> But-2-enoyl-[acyl-carrier protein] + NADPH + H+ (R04430, EC 1.3.1.10). Catalysed by enoyl-[acyl-carrier protein] reductase I: fabI.
(5) Butyryl-[acp] + Malonyl-[acyl-carrier protein] <=> 3-Oxohexanoyl-[acp]. Butyryl-[acp] + Malonyl-[acyl-carrier protein] <=> 3-Oxohexanoyl-[acp] + CO2 + Acyl-carrier protein (R04952, EC 2.3.1.179, 2.3.1.41). Catalysed by 3-oxoacyl-[acyl-carrier-protein] synthase I: fabB; 3-oxoacyl-[acyl-carrier-protein] synthase II: fabF, GNG26_20960.
(6) 3-Oxohexanoyl-[acp] <=> (3R)-3-Hydroxyhexanoyl-[acyl-carrier protein]. (3R)-3-Hydroxyhexanoyl-[acyl-carrier protein] + NADP+ <=> 3-Oxohexanoyl-[acp] + NADPH + H+ (R04953, EC 1.1.1.100). Catalysed by 3-oxoacyl-[acyl-carrier protein] reductase: GNG26_05780, fabG, GNG26_13300, GNG26_16395, GNG26_18620, GNG26_20945.
(7) (3R)-3-Hydroxyhexanoyl-[acyl-carrier protein] <=> trans-Hex-2-enoyl-[acp]. (3R)-3-Hydroxyhexanoyl-[acyl-carrier protein] <=> trans-Hex-2-enoyl-[acp] + H2O (R04954, EC 4.2.1.59). Catalysed by 3-hydroxyacyl-[acyl-carrier protein] dehydratase / trans-2-decenoyl-[acyl-carrier protein] isomerase: fabA; 3-hydroxyacyl-[acyl-carrier-protein] dehydratase: fabZ.
(8) trans-Hex-2-enoyl-[acp] <=> Hexanoyl-[acp]. Hexanoyl-[acp] + NAD+ <=> trans-Hex-2-enoyl-[acp] + NADH + H+ (R04955, EC 1.3.1.9). Catalysed by enoyl-[acyl-carrier protein] reductase I: fabI. Alternatively: Hexanoyl-[acp] + NADP+ <=> trans-Hex-2-enoyl-[acp] + NADPH + H+ (R04956, EC 1.3.1.10). Catalysed by enoyl-[acyl-carrier protein] reductase I: fabI.
(9) Hexanoyl-[acp] + Malonyl-[acyl-carrier protein] <=> 3-Oxooctanoyl-[acp]. Hexanoyl-[acp] + Malonyl-[acyl-carrier protein] <=> 3-Oxooctanoyl-[acp] + CO2 + Acyl-carrier protein (R04957, EC 2.3.1.179, 2.3.1.41). Catalysed by 3-oxoacyl-[acyl-carrier-protein] synthase I: fabB; 3-oxoacyl-[acyl-carrier-protein] synthase II: fabF, GNG26_20960.
(10) 3-Oxooctanoyl-[acp] <=> (3R)-3-Hydroxyoctanoyl-[acyl-carrier protein]. (3R)-3-Hydroxyoctanoyl-[acyl-carrier protein] + NADP+ <=> 3-Oxooctanoyl-[acp] + NADPH + H+ (R04536, EC 1.1.1.100). Catalysed by 3-oxoacyl-[acyl-carrier protein] reductase: GNG26_05780, fabG, GNG26_13300, GNG26_16395, GNG26_18620, GNG26_20945.
(11) (3R)-3-Hydroxyoctanoyl-[acyl-carrier protein] <=> trans-Oct-2-enoyl-[acp]. (3R)-3-Hydroxyoctanoyl-[acyl-carrier protein] <=> trans-Oct-2-enoyl-[acp] + H2O (R04537, EC 4.2.1.59). Catalysed by 3-hydroxyacyl-[acyl-carrier protein] dehydratase / trans-2-decenoyl-[acyl-carrier protein] isomerase: fabA; 3-hydroxyacyl-[acyl-carrier-protein] dehydratase: fabZ.
(12) trans-Oct-2-enoyl-[acp] <=> Octanoyl-[acp]. Octanoyl-[acp] + NAD+ <=> trans-Oct-2-enoyl-[acp] + NADH + H+ (R04958, EC 1.3.1.9). Catalysed by enoyl-[acyl-carrier protein] reductase I: fabI. Alternatively: Octanoyl-[acp] + NADP+ <=> trans-Oct-2-enoyl-[acp] + NADPH + H+ (R04959, EC 1.3.1.10). Catalysed by enoyl-[acyl-carrier protein] reductase I: fabI.
(13) Octanoyl-[acp] + Malonyl-[acyl-carrier protein] <=> 3-Oxodecanoyl-[acp]. Octanoyl-[acp] + Malonyl-[acyl-carrier protein] <=> 3-Oxodecanoyl-[acp] + CO2 + Acyl-carrier protein (R04960, EC 2.3.1.179, 2.3.1.41). Catalysed by 3-oxoacyl-[acyl-carrier-protein] synthase I: fabB; 3-oxoacyl-[acyl-carrier-protein] synthase II: fabF, GNG26_20960.
(14) 3-Oxodecanoyl-[acp] <=> (3R)-3-Hydroxydecanoyl-[acyl-carrier protein]. (3R)-3-Hydroxydecanoyl-[acyl-carrier protein] + NADP+ <=> 3-Oxodecanoyl-[acp] + NADPH (R04534, EC 1.1.1.100). Catalysed by 3-oxoacyl-[acyl-carrier protein] reductase: GNG26_05780, fabG, GNG26_13300, GNG26_16395, GNG26_18620, GNG26_20945.
(15) (3R)-3-Hydroxydecanoyl-[acyl-carrier protein] <=> trans-Dec-2-enoyl-[acp]. (3R)-3-Hydroxydecanoyl-[acyl-carrier protein] <=> trans-Dec-2-enoyl-[acp] + H2O (R04535, EC 4.2.1.59). Catalysed by 3-hydroxyacyl-[acyl-carrier protein] dehydratase / trans-2-decenoyl-[acyl-carrier protein] isomerase: fabA; 3-hydroxyacyl-[acyl-carrier-protein] dehydratase: fabZ.
(16) trans-Dec-2-enoyl-[acp] <=> Decanoyl-[acp]. Decanoyl-[acp] + NAD+ <=> trans-Dec-2-enoyl-[acp] + NADH + H+ (R04961, EC 1.3.1.9). Catalysed by enoyl-[acyl-carrier protein] reductase I: fabI. Alternatively: Decanoyl-[acp] + NADP+ <=> trans-Dec-2-enoyl-[acp] + NADPH + H+ (R04962, EC 1.3.1.10). Catalysed by enoyl-[acyl-carrier protein] reductase I: fabI.
(17) Decanoyl-[acp] + Malonyl-[acyl-carrier protein] <=> 3-Oxododecanoyl-[acp]. Decanoyl-[acp] + Malonyl-[acyl-carrier protein] <=> 3-Oxododecanoyl-[acp] + CO2 + Acyl-carrier protein (R04963, EC 2.3.1.179, 2.3.1.41). Catalysed by 3-oxoacyl-[acyl-carrier-protein] synthase I: fabB; 3-oxoacyl-[acyl-carrier-protein] synthase II: fabF, GNG26_20960.
(18) 3-Oxododecanoyl-[acp] <=> (3R)-3-Hydroxydodecanoyl-[acyl-carrier protein]. (3R)-3-Hydroxydodecanoyl-[acyl-carrier protein] + NADP+ <=> 3-Oxododecanoyl-[acp] + NADPH + H+ (R04964, EC 1.1.1.100). Catalysed by 3-oxoacyl-[acyl-carrier protein] reductase: GNG26_05780, fabG, GNG26_13300, GNG26_16395, GNG26_18620, GNG26_20945.
(19) (3R)-3-Hydroxydodecanoyl-[acyl-carrier protein] <=> trans-Dodec-2-enoyl-[acp]. (3R)-3-Hydroxydodecanoyl-[acyl-carrier protein] <=> trans-Dodec-2-enoyl-[acp] + H2O (R04965, EC 4.2.1.59). Catalysed by 3-hydroxyacyl-[acyl-carrier protein] dehydratase / trans-2-decenoyl-[acyl-carrier protein] isomerase: fabA; 3-hydroxyacyl-[acyl-carrier-protein] dehydratase: fabZ.
(20) trans-Dodec-2-enoyl-[acp] <=> Dodecanoyl-[acyl-carrier protein]. Dodecanoyl-[acyl-carrier protein] + NAD+ <=> trans-Dodec-2-enoyl-[acp] + NADH + H+ (R04724, EC 1.3.1.9). Catalysed by enoyl-[acyl-carrier protein] reductase I: fabI. Alternatively: Dodecanoyl-[acyl-carrier protein] + NADP+ <=> trans-Dodec-2-enoyl-[acp] + NADPH + H+ (R04725, EC 1.3.1.10). Catalysed by enoyl-[acyl-carrier protein] reductase I: fabI.
(21) Dodecanoyl-[acyl-carrier protein] + Malonyl-[acyl-carrier protein] <=> 3-Oxotetradecanoyl-[acp]. Dodecanoyl-[acyl-carrier protein] + Malonyl-[acyl-carrier protein] <=> 3-Oxotetradecanoyl-[acp] + CO2 + Acyl-carrier protein (R04726, EC 2.3.1.179, 2.3.1.41). Catalysed by 3-oxoacyl-[acyl-carrier-protein] synthase I: fabB; 3-oxoacyl-[acyl-carrier-protein] synthase II: fabF, GNG26_20960.
(22) 3-Oxotetradecanoyl-[acp] <=> (3R)-3-Hydroxytetradecanoyl-[acyl-carrier protein]. (3R)-3-Hydroxytetradecanoyl-[acyl-carrier protein] + NADP+ <=> 3-Oxotetradecanoyl-[acp] + NADPH + H+ (R04566, EC 1.1.1.100). Catalysed by 3-oxoacyl-[acyl-carrier protein] reductase: GNG26_05780, fabG, GNG26_13300, GNG26_16395, GNG26_18620, GNG26_20945.
(23) (3R)-3-Hydroxytetradecanoyl-[acyl-carrier protein] <=> trans-Tetradec-2-enoyl-[acp]. (3R)-3-Hydroxytetradecanoyl-[acyl-carrier protein] <=> trans-Tetradec-2-enoyl-[acp] + H2O (R04568, EC 4.2.1.59). Catalysed by 3-hydroxyacyl-[acyl-carrier protein] dehydratase / trans-2-decenoyl-[acyl-carrier protein] isomerase: fabA; 3-hydroxyacyl-[acyl-carrier-protein] dehydratase: fabZ.
(24) trans-Tetradec-2-enoyl-[acp] <=> Tetradecanoyl-[acp]. Tetradecanoyl-[acp] + NAD+ <=> trans-Tetradec-2-enoyl-[acp] + NADH + H+ (R04966, EC 1.3.1.9). Catalysed by enoyl-[acyl-carrier protein] reductase I: fabI. Alternatively: Tetradecanoyl-[acp] + NADP+ <=> trans-Tetradec-2-enoyl-[acp] + NADPH + H+ (R04967, EC 1.3.1.10). Catalysed by enoyl-[acyl-carrier protein] reductase I: fabI.
(25) Tetradecanoyl-[acp] + Malonyl-[acyl-carrier protein] <=> 3-Oxohexadecanoyl-[acp]. Tetradecanoyl-[acp] + Malonyl-[acyl-carrier protein] <=> 3-Oxohexadecanoyl-[acp] + CO2 + Acyl-carrier protein (R04968, EC 2.3.1.179, 2.3.1.41). Catalysed by 3-oxoacyl-[acyl-carrier-protein] synthase I: fabB; 3-oxoacyl-[acyl-carrier-protein] synthase II: fabF, GNG26_20960.
(26) 3-Oxohexadecanoyl-[acp] <=> (3R)-3-Hydroxypalmitoyl-[acyl-carrier protein]. (3R)-3-Hydroxypalmitoyl-[acyl-carrier protein] + NADP+ <=> 3-Oxohexadecanoyl-[acp] + NADPH + H+ (R04543, EC 1.1.1.100). Catalysed by 3-oxoacyl-[acyl-carrier protein] reductase: GNG26_05780, fabG, GNG26_13300, GNG26_16395, GNG26_18620, GNG26_20945.
(27) (3R)-3-Hydroxypalmitoyl-[acyl-carrier protein] <=> trans-Hexadec-2-enoyl-[acp]. (3R)-3-Hydroxypalmitoyl-[acyl-carrier protein] <=> trans-Hexadec-2-enoyl-[acp] + H2O (R04544, EC 4.2.1.59). Catalysed by 3-hydroxyacyl-[acyl-carrier protein] dehydratase / trans-2-decenoyl-[acyl-carrier protein] isomerase: fabA; 3-hydroxyacyl-[acyl-carrier-protein] dehydratase: fabZ.
(28) trans-Hexadec-2-enoyl-[acp] <=> Hexadecanoyl-[acp]. Hexadecanoyl-[acp] + NAD+ <=> trans-Hexadec-2-enoyl-[acp] + NADH + H+ (R04969, EC 1.3.1.9). Catalysed by enoyl-[acyl-carrier protein] reductase I: fabI. Alternatively: Hexadecanoyl-[acp] + NADP+ <=> trans-Hexadec-2-enoyl-[acp] + NADPH + H+ (R04970, EC 1.3.1.10). Catalysed by enoyl-[acyl-carrier protein] reductase I: fabI.

## beta-Oxidation (module M00087, complete in this genome)
(1) Palmitoyl-CoA <=> trans-Hexadec-2-enoyl-CoA. Palmitoyl-CoA + FAD <=> trans-Hexadec-2-enoyl-CoA + FADH2 (R01279, EC 1.3.99.-). Catalysed by acyl-CoA dehydrogenase: GNG26_04050.
(2) trans-Hexadec-2-enoyl-CoA <=> (S)-3-Hydroxyhexadecanoyl-CoA. (S)-3-Hydroxyhexadecanoyl-CoA <=> trans-Hexadec-2-enoyl-CoA + H2O (R04738, EC 4.2.1.17). Catalysed by enoyl-CoA hydratase: GNG26_12295; 3-hydroxyacyl-CoA dehydrogenase / enoyl-CoA hydratase / 3-hydroxybutyryl-CoA epimerase: fadJ (GNG26_15875); 3-hydroxyacyl-CoA dehydrogenase / enoyl-CoA hydratase / 3-hydroxybutyryl-CoA epimerase / enoyl-CoA isomerase: fadB (GNG26_21115).
(3) (S)-3-Hydroxyhexadecanoyl-CoA <=> 3-Oxopalmitoyl-CoA. (S)-3-Hydroxyhexadecanoyl-CoA + NAD+ <=> 3-Oxopalmitoyl-CoA + NADH + H+ (R04737, EC 1.1.1.35). Catalysed by 3-hydroxyacyl-CoA dehydrogenase / enoyl-CoA hydratase / 3-hydroxybutyryl-CoA epimerase: fadJ; 3-hydroxyacyl-CoA dehydrogenase / enoyl-CoA hydratase / 3-hydroxybutyryl-CoA epimerase / enoyl-CoA isomerase: fadB.
(4) 3-Oxopalmitoyl-CoA <=> Tetradecanoyl-CoA + Acetyl-CoA. Tetradecanoyl-CoA + Acetyl-CoA <=> CoA + 3-Oxopalmitoyl-CoA (R03991, EC 2.3.1.16). Catalysed by acetyl-CoA acyltransferase: fadI (GNG26_15880), fadA (GNG26_21120).
(5) Tetradecanoyl-CoA <=> trans-Tetradec-2-enoyl-CoA. Tetradecanoyl-CoA + FAD <=> trans-Tetradec-2-enoyl-CoA + FADH2 (R03990, EC 1.3.99.-). Catalysed by acyl-CoA dehydrogenase: GNG26_04050.
(6) trans-Tetradec-2-enoyl-CoA <=> (S)-3-Hydroxytetradecanoyl-CoA. (S)-3-Hydroxytetradecanoyl-CoA <=> trans-Tetradec-2-enoyl-CoA + H2O (R04740, EC 4.2.1.17). Catalysed by enoyl-CoA hydratase: GNG26_12295; 3-hydroxyacyl-CoA dehydrogenase / enoyl-CoA hydratase / 3-hydroxybutyryl-CoA epimerase: fadJ; 3-hydroxyacyl-CoA dehydrogenase / enoyl-CoA hydratase / 3-hydroxybutyryl-CoA epimerase / enoyl-CoA isomerase: fadB.
(7) (S)-3-Hydroxytetradecanoyl-CoA <=> 3-Oxotetradecanoyl-CoA. (S)-3-Hydroxytetradecanoyl-CoA + NAD+ <=> 3-Oxotetradecanoyl-CoA + NADH (R04739, EC 1.1.1.35). Catalysed by 3-hydroxyacyl-CoA dehydrogenase / enoyl-CoA hydratase / 3-hydroxybutyryl-CoA epimerase: fadJ; 3-hydroxyacyl-CoA dehydrogenase / enoyl-CoA hydratase / 3-hydroxybutyryl-CoA epimerase / enoyl-CoA isomerase: fadB.
(8) 3-Oxotetradecanoyl-CoA <=> Lauroyl-CoA + Acetyl-CoA. Lauroyl-CoA + Acetyl-CoA <=> CoA + 3-Oxotetradecanoyl-CoA (R03858, EC 2.3.1.16). Catalysed by acetyl-CoA acyltransferase: fadI, fadA.
(9) Lauroyl-CoA <=> 2-trans-Dodecenoyl-CoA. Lauroyl-CoA + FAD <=> 2-trans-Dodecenoyl-CoA + FADH2 (R03857, EC 1.3.99.-). Catalysed by acyl-CoA dehydrogenase: GNG26_04050.
(10) 2-trans-Dodecenoyl-CoA <=> (S)-3-Hydroxydodecanoyl-CoA. (S)-3-Hydroxydodecanoyl-CoA <=> 2-trans-Dodecenoyl-CoA + H2O (R04170, EC 4.2.1.17). Catalysed by enoyl-CoA hydratase: GNG26_12295; 3-hydroxyacyl-CoA dehydrogenase / enoyl-CoA hydratase / 3-hydroxybutyryl-CoA epimerase: fadJ; 3-hydroxyacyl-CoA dehydrogenase / enoyl-CoA hydratase / 3-hydroxybutyryl-CoA epimerase / enoyl-CoA isomerase: fadB.
(11) (S)-3-Hydroxydodecanoyl-CoA <=> 3-Oxododecanoyl-CoA. (S)-3-Hydroxydodecanoyl-CoA + NAD+ <=> 3-Oxododecanoyl-CoA + NADH + H+ (R04741, EC 1.1.1.35). Catalysed by 3-hydroxyacyl-CoA dehydrogenase / enoyl-CoA hydratase / 3-hydroxybutyryl-CoA epimerase: fadJ; 3-hydroxyacyl-CoA dehydrogenase / enoyl-CoA hydratase / 3-hydroxybutyryl-CoA epimerase / enoyl-CoA isomerase: fadB.
(12) 3-Oxododecanoyl-CoA <=> Decanoyl-CoA + Acetyl-CoA. Decanoyl-CoA + Acetyl-CoA <=> CoA + 3-Oxododecanoyl-CoA (R04742, EC 2.3.1.16). Catalysed by acetyl-CoA acyltransferase: fadI, fadA.
(13) Decanoyl-CoA <=> trans-Dec-2-enoyl-CoA. Decanoyl-CoA + FAD <=> trans-Dec-2-enoyl-CoA + FADH2 (R04754, EC 1.3.99.-). Catalysed by acyl-CoA dehydrogenase: GNG26_04050.
(14) trans-Dec-2-enoyl-CoA <=> (S)-Hydroxydecanoyl-CoA. (S)-Hydroxydecanoyl-CoA <=> trans-Dec-2-enoyl-CoA + H2O (R04744, EC 4.2.1.17). Catalysed by enoyl-CoA hydratase: GNG26_12295; 3-hydroxyacyl-CoA dehydrogenase / enoyl-CoA hydratase / 3-hydroxybutyryl-CoA epimerase: fadJ; 3-hydroxyacyl-CoA dehydrogenase / enoyl-CoA hydratase / 3-hydroxybutyryl-CoA epimerase / enoyl-CoA isomerase: fadB.
(15) (S)-Hydroxydecanoyl-CoA <=> 3-Oxodecanoyl-CoA. Reaction R04743. No gene is listed for this step.
(16) 3-Oxodecanoyl-CoA <=> Octanoyl-CoA + Acetyl-CoA. Octanoyl-CoA + Acetyl-CoA <=> CoA + 3-Oxodecanoyl-CoA (R03778, EC 2.3.1.16). Catalysed by acetyl-CoA acyltransferase: fadI, fadA.
(17) Octanoyl-CoA <=> trans-Oct-2-enoyl-CoA. Octanoyl-CoA + FAD <=> trans-Oct-2-enoyl-CoA + FADH2 (R03777, EC 1.3.99.-). Catalysed by acyl-CoA dehydrogenase: GNG26_04050.
(18) trans-Oct-2-enoyl-CoA <=> (S)-3-Hydroxyoctanoyl-CoA. (S)-3-Hydroxyoctanoyl-CoA <=> trans-Oct-2-enoyl-CoA + H2O (R04746, EC 4.2.1.17). Catalysed by enoyl-CoA hydratase: GNG26_12295; 3-hydroxyacyl-CoA dehydrogenase / enoyl-CoA hydratase / 3-hydroxybutyryl-CoA epimerase: fadJ; 3-hydroxyacyl-CoA dehydrogenase / enoyl-CoA hydratase / 3-hydroxybutyryl-CoA epimerase / enoyl-CoA isomerase: fadB.
(19) (S)-3-Hydroxyoctanoyl-CoA <=> 3-Oxooctanoyl-CoA. (S)-3-Hydroxyoctanoyl-CoA + NAD+ <=> 3-Oxooctanoyl-CoA + NADH + H+ (R04745, EC 1.1.1.35). Catalysed by 3-hydroxyacyl-CoA dehydrogenase / enoyl-CoA hydratase / 3-hydroxybutyryl-CoA epimerase: fadJ; 3-hydroxyacyl-CoA dehydrogenase / enoyl-CoA hydratase / 3-hydroxybutyryl-CoA epimerase / enoyl-CoA isomerase: fadB.
(20) 3-Oxooctanoyl-CoA <=> Hexanoyl-CoA + Acetyl-CoA. Hexanoyl-CoA + Acetyl-CoA <=> CoA + 3-Oxooctanoyl-CoA (R04747, EC 2.3.1.16). Catalysed by acetyl-CoA acyltransferase: fadI, fadA.
(21) Hexanoyl-CoA <=> trans-Hex-2-enoyl-CoA. Hexanoyl-CoA + FAD <=> trans-Hex-2-enoyl-CoA + FADH2 (R04751, EC 1.3.99.-). Catalysed by acyl-CoA dehydrogenase: GNG26_04050.
(22) trans-Hex-2-enoyl-CoA <=> (S)-Hydroxyhexanoyl-CoA. (S)-Hydroxyhexanoyl-CoA <=> trans-Hex-2-enoyl-CoA + H2O (R04749, EC 4.2.1.17). Catalysed by enoyl-CoA hydratase: GNG26_12295; 3-hydroxyacyl-CoA dehydrogenase / enoyl-CoA hydratase / 3-hydroxybutyryl-CoA epimerase: fadJ; 3-hydroxyacyl-CoA dehydrogenase / enoyl-CoA hydratase / 3-hydroxybutyryl-CoA epimerase / enoyl-CoA isomerase: fadB.
(23) (S)-Hydroxyhexanoyl-CoA <=> 3-Oxohexanoyl-CoA. (S)-Hydroxyhexanoyl-CoA + NAD+ <=> 3-Oxohexanoyl-CoA + NADH + H+ (R04748, EC 1.1.1.35). Catalysed by 3-hydroxyacyl-CoA dehydrogenase / enoyl-CoA hydratase / 3-hydroxybutyryl-CoA epimerase: fadJ; 3-hydroxyacyl-CoA dehydrogenase / enoyl-CoA hydratase / 3-hydroxybutyryl-CoA epimerase / enoyl-CoA isomerase: fadB.
(24) 3-Oxohexanoyl-CoA <=> Butanoyl-CoA + Acetyl-CoA. Acetyl-CoA + Butanoyl-CoA <=> CoA + 3-Oxohexanoyl-CoA (R01177, EC 2.3.1.16, 2.3.1.9). Catalysed by acetyl-CoA C-acetyltransferase: GNG26_18075; acetyl-CoA acyltransferase: fadI, fadA.
(25) Butanoyl-CoA <=> Crotonoyl-CoA. Butanoyl-CoA + FAD <=> FADH2 + Crotonoyl-CoA (R01175, EC 1.3.99.-). Catalysed by acyl-CoA dehydrogenase: GNG26_04050.
(26) Crotonoyl-CoA <=> (S)-3-Hydroxybutanoyl-CoA. (S)-3-Hydroxybutanoyl-CoA <=> Crotonoyl-CoA + H2O (R03026, EC 4.2.1.17). Catalysed by enoyl-CoA hydratase: GNG26_12295; 3-hydroxyacyl-CoA dehydrogenase / enoyl-CoA hydratase / 3-hydroxybutyryl-CoA epimerase: fadJ; 3-hydroxyacyl-CoA dehydrogenase / enoyl-CoA hydratase / 3-hydroxybutyryl-CoA epimerase / enoyl-CoA isomerase: fadB.
(27) (S)-3-Hydroxybutanoyl-CoA <=> Acetoacetyl-CoA. (S)-3-Hydroxybutanoyl-CoA + NAD+ <=> Acetoacetyl-CoA + NADH + H+ (R01975, EC 1.1.1.35). Catalysed by 3-hydroxyacyl-CoA dehydrogenase / enoyl-CoA hydratase / 3-hydroxybutyryl-CoA epimerase: fadJ; 3-hydroxyacyl-CoA dehydrogenase / enoyl-CoA hydratase / 3-hydroxybutyryl-CoA epimerase / enoyl-CoA isomerase: fadB.
(28) Acetoacetyl-CoA <=> Acetyl-CoA. 2 Acetyl-CoA <=> CoA + Acetoacetyl-CoA (R00238, EC 2.3.1.16, 2.3.1.9). Catalysed by acetyl-CoA C-acetyltransferase: GNG26_18075; acetyl-CoA acyltransferase: fadI, fadA.

## Citrate cycle (TCA cycle, Krebs cycle) (module M00009, complete in this genome)
(1) Acetyl-CoA + Oxaloacetate <=> Citrate. Citrate + CoA <=> Acetyl-CoA + H2O + Oxaloacetate (R00351, EC 2.3.3.1). Catalysed by citrate synthase: GNG26_06230.
(2) Citrate <=> Isocitrate. Citrate <=> cis-Aconitate + H2O (R01325, EC 4.2.1.3). Catalysed by aconitate hydratase 2 / 2-methylisocitrate dehydratase: acnB (GNG26_03590); aconitate hydratase A / 2-methylisocitrate dehydratase: acnA (GNG26_12785). Then: Isocitrate <=> cis-Aconitate + H2O (R01900, EC 4.2.1.3). Catalysed by aconitate hydratase 2 / 2-methylisocitrate dehydratase: acnB; aconitate hydratase A / 2-methylisocitrate dehydratase: acnA. Alternatively: Citrate <=> Isocitrate (R01324, EC 4.2.1.3). Catalysed by aconitate hydratase 2 / 2-methylisocitrate dehydratase: acnB; aconitate hydratase A / 2-methylisocitrate dehydratase: acnA.
(3) Isocitrate <=> 2-Oxoglutarate. Isocitrate + NADP+ <=> Oxalosuccinate + NADPH + H+ (R01899, EC 1.1.1.42). Catalysed by isocitrate dehydrogenase: GNG26_08555. Then: Oxalosuccinate <=> 2-Oxoglutarate + CO2 (R00268, EC 1.1.1.42). Catalysed by isocitrate dehydrogenase: GNG26_08555. Alternatively: Isocitrate + NADP+ <=> 2-Oxoglutarate + CO2 + NADPH + H+ (R00267, EC 1.1.1.42). Catalysed by isocitrate dehydrogenase: GNG26_08555.
(4) 2-Oxoglutarate + Enzyme N6-(lipoyl)lysine => [Dihydrolipoyllysine-residue succinyltransferase] S-succinyldihydrolipoyllysine. 2-Oxoglutarate + Thiamin diphosphate <=> 3-Carboxy-1-hydroxypropyl-ThPP + CO2 (R00621, EC 1.2.4.2). Catalysed by 2-oxoglutarate dehydrogenase E1 component: sucA (GNG26_06255). Then: 3-Carboxy-1-hydroxypropyl-ThPP + Enzyme N6-(lipoyl)lysine <=> [Dihydrolipoyllysine-residue succinyltransferase] S-succinyldihydrolipoyllysine + Thiamin diphosphate (R03316, EC 1.2.4.2). Catalysed by 2-oxoglutarate dehydrogenase E1 component: sucA. Alternatively: 2-Oxoglutarate + Enzyme N6-(lipoyl)lysine <=> [Dihydrolipoyllysine-residue succinyltransferase] S-succinyldihydrolipoyllysine + CO2 (R01700, EC 1.2.4.2). Catalysed by 2-oxoglutarate dehydrogenase E1 component: sucA.
(5) [Dihydrolipoyllysine-residue succinyltransferase] S-succinyldihydrolipoyllysine => Succinyl-CoA + Enzyme N6-(dihydrolipoyl)lysine. Succinyl-CoA + Enzyme N6-(dihydrolipoyl)lysine <=> CoA + [Dihydrolipoyllysine-residue succinyltransferase] S-succinyldihydrolipoyllysine (R02570, EC 2.3.1.61). Catalysed by 2-oxoglutarate dehydrogenase E2 component (dihydrolipoamide succinyltransferase): odhB (GNG26_06260).
(6) Enzyme N6-(dihydrolipoyl)lysine <=> Enzyme N6-(lipoyl)lysine. Enzyme N6-(dihydrolipoyl)lysine + NAD+ <=> Enzyme N6-(lipoyl)lysine + NADH + H+ (R07618, EC 1.8.1.4). Catalysed by dihydrolipoyl dehydrogenase: lpdA (GNG26_03575).
(7) Succinyl-CoA <=> Succinate. ATP + Succinate + CoA <=> ADP + Orthophosphate + Succinyl-CoA (R00405, EC 6.2.1.5). Catalysed by succinyl-CoA synthetase alpha subunit: sucD (GNG26_06270); succinyl-CoA synthetase beta subunit: sucC (GNG26_06265).
(8) Succinate <=> Fumarate. Quinone + Succinate <=> Hydroquinone + Fumarate (R02164, EC 1.3.5.1). Catalysed by succinate dehydrogenase flavoprotein subunit: sdhA (GNG26_06245); succinate dehydrogenase iron-sulfur subunit: sdhB (GNG26_06250); succinate dehydrogenase cytochrome b subunit: sdhC (GNG26_06235); succinate dehydrogenase membrane anchor subunit: sdhD (GNG26_06240); succinate dehydrogenase flavoprotein subunit: frdA (GNG26_01755); succinate dehydrogenase iron-sulfur subunit: GNG26_01750; succinate dehydrogenase subunit C: frdC (GNG26_01745); succinate dehydrogenase subunit D: frdD (GNG26_01740).
(9) Fumarate <=> (S)-Malate. (S)-Malate <=> Fumarate + H2O (R01082, EC 4.2.1.2). Catalysed by fumarate hydratase D: fumD (GNG26_09440); fumarate hydratase, class I: GNG26_10235; fumarate hydratase, class II: fumC (GNG26_10240).
(10) (S)-Malate <=> Oxaloacetate. (S)-Malate + NAD+ <=> Oxaloacetate + NADH + H+ (R00342, EC 1.1.1.37). Catalysed by malate dehydrogenase: mdh (GNG26_19685). Alternatively: (S)-Malate + Quinone <=> Oxaloacetate + Hydroquinone (R00361, EC 1.1.5.4). Catalysed by malate dehydrogenase (quinone): mqo (GNG26_15420).

## Tetrahydrofolate biosynthesis, GTP => THF (module M00126, complete in this genome)
(1) GTP <=> Formamidopyrimidine nucleoside triphosphate. GTP + H2O <=> Formamidopyrimidine nucleoside triphosphate (R00428, EC 3.5.4.16). Catalysed by GTP cyclohydrolase IA: folE (GNG26_15185).
(2) Formamidopyrimidine nucleoside triphosphate <=> 2,5-Diaminopyrimidine nucleoside triphosphate. Formamidopyrimidine nucleoside triphosphate + H2O <=> 2,5-Diaminopyrimidine nucleoside triphosphate + Formate (R05046, EC 3.5.4.16). Catalysed by GTP cyclohydrolase IA: folE.
(3) 2,5-Diaminopyrimidine nucleoside triphosphate <=> 2,5-Diamino-6-(5'-triphosphoryl-3',4'-trihydroxy-2'-oxopentyl)-amino-4-oxopyrimidine (R05048, EC 3.5.4.16). Catalysed by GTP cyclohydrolase IA: folE.
(4) 2,5-Diamino-6-(5'-triphosphoryl-3',4'-trihydroxy-2'-oxopentyl)-amino-4-oxopyrimidine <=> 7,8-Dihydroneopterin 3'-triphosphate. 7,8-Dihydroneopterin 3'-triphosphate + H2O <=> 2,5-Diamino-6-(5'-triphosphoryl-3',4'-trihydroxy-2'-oxopentyl)-amino-4-oxopyrimidine (R04639, EC 3.5.4.16). Catalysed by GTP cyclohydrolase IA: folE.
(5) 7,8-Dihydroneopterin 3'-triphosphate <=> Dihydroneopterin phosphate. 7,8-Dihydroneopterin 3'-triphosphate + H2O <=> Dihydroneopterin phosphate + Diphosphate (R04638, EC 3.6.1.67). Catalysed by dihydroneopterin triphosphate diphosphatase: nudB (GNG26_13780).
(6) Dihydroneopterin phosphate <=> 7,8-Dihydroneopterin. Reaction R04621. No gene is listed for this step.
(7) 7,8-Dihydroneopterin <=> 6-(Hydroxymethyl)-7,8-dihydropterin. 7,8-Dihydroneopterin <=> Glycolaldehyde + 6-(Hydroxymethyl)-7,8-dihydropterin (R03504, EC 4.1.2.25). Catalysed by 7,8-dihydroneopterin aldolase/epimerase/oxygenase: folB (GNG26_18910).
(8) 6-(Hydroxymethyl)-7,8-dihydropterin <=> 6-Hydroxymethyl-7,8-dihydropterin diphosphate. ATP + 6-(Hydroxymethyl)-7,8-dihydropterin <=> AMP + 6-Hydroxymethyl-7,8-dihydropterin diphosphate (R03503, EC 2.7.6.3). Catalysed by 2-amino-4-hydroxy-6-hydroxymethyldihydropteridine diphosphokinase: folK (GNG26_03670).
(9) From the product of step 7: 6-(Hydroxymethyl)-7,8-dihydropterin <=> Dihydropteroate. 6-(Hydroxymethyl)-7,8-dihydropterin + 4-Aminobenzoate <=> Dihydropteroate + H2O (R03066, EC 2.5.1.15). Catalysed by dihydropteroate synthase: folP (GNG26_19405).
(10) From the product of step 8: 6-Hydroxymethyl-7,8-dihydropterin diphosphate <=> Dihydropteroate. 6-Hydroxymethyl-7,8-dihydropterin diphosphate + 4-Aminobenzoate <=> Diphosphate + Dihydropteroate (R03067, EC 2.5.1.15). Catalysed by dihydropteroate synthase: folP.
(11) Dihydropteroate <=> Dihydrofolate. ATP + Dihydropteroate + L-Glutamate <=> ADP + Orthophosphate + Dihydrofolate (R02237, EC 6.3.2.12, 6.3.2.17). Catalysed by dihydrofolate synthase / folylpolyglutamate synthase: folC (GNG26_15785).
(12) Dihydrofolate <=> Tetrahydrofolate. Tetrahydrofolate + NAD+ <=> Dihydrofolate + NADH + H+ (R00936, EC 1.5.1.3). Catalysed by dihydrofolate reductase: folA (GNG26_03245); dihydromonapterin reductase / dihydrofolate reductase: folM (GNG26_10280). Alternatively: Tetrahydrofolate + NADP+ <=> Dihydrofolate + NADPH + H+ (R00939, EC 1.5.1.3). Catalysed by dihydrofolate reductase: folA; dihydromonapterin reductase / dihydrofolate reductase: folM.

## De novo purine biosynthesis, PRPP + glutamine => IMP (module M00048, complete in this genome)
(1) 5-Phospho-alpha-D-ribose 1-diphosphate + L-Glutamine <=> 5-Phosphoribosylamine. 5-Phosphoribosylamine + Diphosphate + L-Glutamate <=> L-Glutamine + 5-Phospho-alpha-D-ribose 1-diphosphate + H2O (R01072, EC 2.4.2.14). Catalysed by amidophosphoribosyltransferase: purF (GNG26_15770).
(2) 5-Phosphoribosylamine <=> 5'-Phosphoribosylglycinamide. ATP + 5-Phosphoribosylamine + Glycine <=> ADP + Orthophosphate + 5'-Phosphoribosylglycinamide (R04144, EC 6.3.4.13). Catalysed by phosphoribosylamine---glycine ligase: purD (GNG26_01045).
(3) 5'-Phosphoribosylglycinamide <=> 5'-Phosphoribosyl-N-formylglycinamide. 10-Formyltetrahydrofolate + 5'-Phosphoribosylglycinamide <=> Tetrahydrofolate + 5'-Phosphoribosyl-N-formylglycinamide (R04325, EC 2.1.2.2). Catalysed by phosphoribosylglycinamide formyltransferase 1: purN (GNG26_16360). Alternatively: Formate + ATP + 5'-Phosphoribosylglycinamide <=> ADP + Orthophosphate + 5'-Phosphoribosyl-N-formylglycinamide (R06974, EC 6.3.1.21). Catalysed by phosphoribosylglycinamide formyltransferase 2: purT (GNG26_13705).
(4) 5'-Phosphoribosyl-N-formylglycinamide <=> 2-(Formamido)-N1-(5'-phosphoribosyl)acetamidine. ATP + 5'-Phosphoribosyl-N-formylglycinamide + L-Glutamine + H2O <=> ADP + Orthophosphate + 2-(Formamido)-N1-(5'-phosphoribosyl)acetamidine + L-Glutamate (R04463, EC 6.3.5.3). Catalysed by phosphoribosylformylglycinamidine synthase: purL (GNG26_16670).
(5) 2-(Formamido)-N1-(5'-phosphoribosyl)acetamidine <=> Aminoimidazole ribotide. ATP + 2-(Formamido)-N1-(5'-phosphoribosyl)acetamidine <=> ADP + Orthophosphate + Aminoimidazole ribotide (R04208, EC 6.3.3.1). Catalysed by phosphoribosylformylglycinamidine cyclo-ligase: purM (GNG26_16355).
(6) Aminoimidazole ribotide <=> 5-Carboxyamino-1-(5-phospho-D-ribosyl)imidazole. ATP + Aminoimidazole ribotide + HCO3- <=> ADP + Orthophosphate + 5-Carboxyamino-1-(5-phospho-D-ribosyl)imidazole (R07404, EC 6.3.4.18). Catalysed by 5-(carboxyamino)imidazole ribonucleotide synthase: purK (GNG26_05080).
(7) 5-Carboxyamino-1-(5-phospho-D-ribosyl)imidazole <=> 1-(5-Phospho-D-ribosyl)-5-amino-4-imidazolecarboxylate (R07405, EC 5.4.99.18). Catalysed by 5-(carboxyamino)imidazole ribonucleotide mutase: purE (GNG26_05085).
(8) 1-(5-Phospho-D-ribosyl)-5-amino-4-imidazolecarboxylate <=> 1-(5'-Phosphoribosyl)-5-amino-4-(N-succinocarboxamide)-imidazole. ATP + 1-(5-Phospho-D-ribosyl)-5-amino-4-imidazolecarboxylate + L-Aspartate <=> ADP + Orthophosphate + 1-(5'-Phosphoribosyl)-5-amino-4-(N-succinocarboxamide)-imidazole (R04591, EC 6.3.2.6). Catalysed by phosphoribosylaminoimidazole-succinocarboxamide synthase: purC (GNG26_16295).
